Histidine metabolism in Bacillus cereus BAG4O 1
Subsystem of AGORA2 Bacillus cereus BAG4O 1, a genome-scale metabolic model of Bacillus cereus BAG4O 1, version 2.01. It holds 20 reactions and 35 genes.

1. 4-imidazolone-5-propanoate:oxygen oxidoreductase (4IDZLOR)
   Hydrogen peroxide + Hydantoin-5-propionate <-> 4-Imidazolone-5-propanoate + H2O + O2  (cytosol)
   Genes: WP_000940074.1 or WP_001065548.1

2. Imidazolonepropionase (IZPN), EC 3.5.2.7
   4-Imidazolone-5-propanoate + H2O -> N-Formimidoyl-L-glutamate + H+  (cytosol)
   Genes: (WP_000887540.1 or IE7_RS17790) or (WP_000711563.1 or IE7_RS00425)

3. formimidoylglutamase (FGLU), EC 3.5.3.8
   N-Formimidoyl-L-glutamate + H2O + H+ -> Formamide + L-glutamate  (cytosol)
   Genes: IE7_RS17785 or IE7_RS01120

4. Histidinol-phosphate aminotransferase (EC 2.6.1.9) (HSTPTr)
   2-Oxoglutarate + L-Histidinol phosphate <-> L-glutamate + 3-(Imidazol-4-yl)-2-oxopropyl phosphate  (cytosol)
   Genes: 1053185.3.1362_9.peg or 1053185.3.2796_9.peg

5. ATP phosphoribosyltransferase (ATPPRT), EC 2.4.2.17
   ATP + 5-Phospho-alpha-D-ribose 1-diphosphate -> Diphosphate + 1-(5-Phosphoribosyl)-ATP  (cytosol)
   Genes: 1053185.3.1250_2.peg or 1053185.3.1251_1.peg

6. phosphoribosyl-ATP pyrophosphatase (PRATPP), EC 3.6.1.31
   H2O + 1-(5-Phosphoribosyl)-ATP -> H+ + Diphosphate + 1-(5-Phosphoribosyl)-AMP  (cytosol)
   Genes: 1053185.3.1258_4.peg

7. phosphoribosyl-AMP cyclohydrolase (PRAMPC), EC 3.5.4.19
   H2O + 1-(5-Phosphoribosyl)-AMP -> 1-(5-Phosphoribosyl)-5-[(5-phosphoribosylamino)methylideneamino]imidazole-4-carboxamide  (cytosol)
   Genes: 1053185.3.1257_5.peg

8. 1-(5-phosphoribosyl)-5-[(5-phosphoribosylamino)methylideneamino)imidazole-4-carboxamide isomerase (PRMICI), EC 5.3.1.16
   1-(5-Phosphoribosyl)-5-[(5-phosphoribosylamino)methylideneamino]imidazole-4-carboxamide <-> 5-[(5-phospho-1-deoxyribulos-1-ylamino)methylideneamino]-1-(5-phosphoribosyl)imidazole-4-carboxamide  (cytosol)
   Genes: 1053185.3.1255_6.peg

9. Imidazole-glycerol-3-phosphate synthase (IG3PS), EC 2.4.2.-
   L-glutamine + 5-[(5-phospho-1-deoxyribulos-1-ylamino)methylideneamino]-1-(5-phosphoribosyl)imidazole-4-carboxamide -> 5-Amino-1-(5-Phospho-D-ribosyl)imidazole-4-carboxamide + D-erythro-1-(Imidazol-4-yl)glycerol 3-phosphate + L-glutamate + H+  (cytosol)
   Genes: 1053185.3.1254_7.peg

10. imidazoleglycerol-phosphate dehydratase (IGPDH), EC 4.2.1.19
   D-erythro-1-(Imidazol-4-yl)glycerol 3-phosphate -> H2O + 3-(Imidazol-4-yl)-2-oxopropyl phosphate  (cytosol)
   Genes: 1053185.3.1253_8.peg

11. histidinol-phosphatase (HISTP), EC 3.1.3.15
   H2O + L-Histidinol phosphate -> L-Histidinol + phosphate  (cytosol)
   Genes: 1053185.3.1259_11.peg or 1053185.3.1954_14.peg

12. histidinol dehydrogenase (HISTD), EC 1.1.1.23
   H2O + L-Histidinol + 2 NAD+ -> 3 H+ + L-histidine + 2 NADH  (cytosol)
   Genes: 1053185.3.1252_15.peg

13. Formation of Methyl-Histidine (3MHISc)
   S-Adenosyl-L-methionine + L-histidine <-> 3-Methylhistidine + S-Adenosyl-L-homocysteine + H+  (cytosol)
   Genes: IE7_RS05530 or WP_000444386.1

14. Histidase (HISD), EC 4.3.1.3
   L-histidine -> Ammonium + Urocanate  (cytosol)
   Genes: WP_000631875.1 or IE7_RS17800

15. Urocanase (URCN), EC 4.2.1.49
   H2O + Urocanate -> 4-Imidazolone-5-propanoate  (cytosol)
   Genes: IE7_RS17795 or WP_000416946.1

16. L-histidinol:NAD+ oxidoreductase (HISTDOX)
   L-Histidinol + NAD+ <-> H+ + L-Histidinal + NADH  (cytosol)
   Genes: (WP_000490301.1 or WP_000402914.1 or IE7_RS06465) or (IE7_RS06465 or WP_000490301.1 or WP_000402914.1)

17. L-histidinal:NAD+ oxidoreductase (HISTLOX)
   H2O + L-Histidinal + NAD+ -> 2 H+ + L-histidine + NADH  (cytosol)
   Genes: (WP_000402914.1 or WP_000490301.1 or IE7_RS06465) or (IE7_RS06465 or WP_000402914.1 or WP_000490301.1)

18. Imidazole Acetaldeyde Dehydrogenase (IMACTD), EC 1.2.1.3
   H2O + imidazole-4-acetaldehyde + NAD+ -> 2 H+ + imidazol-4-ylacetate + NADH  (cytosol)
   Genes: IE7_RS17295 or WP_000028380.1 or WP_000716461.1 or IE7_RS05850

19. iad[c] amidohydrolase (INHINDH), EC 3.5.1.4
   H2O + Indole-3-acetamide -> indole-3-acetate + Ammonium  (cytosol)
   Genes: IE7_RS19685

20. N-Formyl-L-aspartate amidohydrolase (NFASPAH)
   H2O + N-Formyl-L-aspartate <-> L-aspartate + Formate  (cytosol)
   Genes: IE7_RS10100